AGORA2 Staphylococcus aureus M0213: Lysine metabolism
Organism: Staphylococcus aureus M0213
8 reactions and 8 genes.

reaction | equation | compartment | EC | gene rule | PMID
4HTHDS: 4-hydroxy-tetrahydrodipicolinate synthase | L-Aspartate 4-semialdehyde + Pyruvate ⇌ 4-hydroxy-tetrahydrodipicolinate + H2O + H+ | cytosol | - | 1224922.3.2184.peg | -
4HTHDR: 4-hydroxy-tetrahydrodipicolinate reductase | 4-hydroxy-tetrahydrodipicolinate + H+ + NADH ⇌ H2O + NAD+ + 2,3,4,5-Tetrahydrodipicolinate | cytosol | - | 1224922.3.2185.peg | -
26DAPLLATi: L,L-diaminopimelate aminotransferase (irreversible) | L-glutamate + H2O + H+ + 2,3,4,5-Tetrahydrodipicolinate → LL-2,6-Diaminoheptanedioate + 2-Oxoglutarate | cytosol | - | 1224922.3.2186.peg | -
DAPE: diaminopimelate epimerase | LL-2,6-Diaminoheptanedioate ⇌ meso-2,6-Diaminoheptanedioate | cytosol | 5.1.1.7 | B955_RS14840 | -
DAPDC: diaminopimelate decarboxylase | meso-2,6-Diaminoheptanedioate + H+ → CO2 + L-lysine | cytosol | 4.1.1.20 | 1224922.3.2469_21.peg | -
LYSDC: lysine decarboxylase | H+ + L-lysine → 1,5-Diaminopentane + CO2 | cytosol | 4.1.1.18 | B955_RS10360 | -
ACEDIPIT: Acetyl-L,L-diaminopimelate aminotransferase | 2-Oxoglutarate + N6-Acetyl-LL-2,6-diaminoheptanedioate ⇌ N Acetyl L 2 amino 6 oxopimelate + L-glutamate | cytosol | 2.6.1.- | 1224922.3.2187.peg | -
DAPDAi: N-acetyl-L,L-diaminopimelate deacetylase irreversible | H2O + N6-Acetyl-LL-2,6-diaminoheptanedioate → LL-2,6-Diaminoheptanedioate + Acetate | cytosol | - | 1224922.3.2188_18.peg | -